Pathway: Ribosome biogenesis in eukaryotes - Corynebacterium diphtheriae CDCE 8392
KEGG pathway cdd03008
Organism: Corynebacterium diphtheriae CDCE 8392 (Prokaryotes > Bacteria > Actinomycetota > Corynebacterium)
Projected from a reference pathway through KEGG orthologs, so not all of it need apply to this organism.
Class: Genetic Information Processing > Translation

Genes
rnc (CDCE8392_1452): ribonuclease III [K03685; EC 3.1.26.3]
orn (CDCE8392_1708): oligoribonuclease [K13288; EC 3.1.-.-]
